Aliivibrio_sp_A26_bc70_testmultiplegenomes (TheMEMOLab/SalmonMicrobialGenomeAtlas_SMGA): genome-scale metabolic model of an organism or community that the file does not name
File Aliivibrio_sp_A26_bc70_testmultiplegenomes.mat in the GitHub repository TheMEMOLab/SalmonMicrobialGenomeAtlas_SMGA.

The model has 1374 reactions, 1205 metabolites and 1013 genes. Metabolites by compartment: cytosol 1081, extracellular space 124.
The model file names no subsystems; reactions are grouped by the subsystem or pathway that their identifiers have in BiGG, VMH, KEGG or MetaCyc, so a group may be only a fragment of its pathway.

Subsystems (reactions, genes):
- Reactions with no subsystem: 316, 250
- Transport: 145, 220
- Exchange/demand reaction: 117, 0
- Purine metabolism: 77, 71
- Pyrimidine metabolism: 64, 37
- Fatty acid biosynthesis: 35, 21
- Glycine, serine and threonine metabolism: 29, 39
- Arginine and proline metabolism: 27, 45
- Porphyrin and chlorophyll metabolism: 23, 15
- Lipopolysaccharide biosynthesis: 21, 24
- Alanine, aspartate and glutamate metabolism: 20, 28
- Phenylalanine, tyrosine and tryptophan biosynthesis: 20, 18
- Fatty acid elongation: 19, 7
- Glycolysis / Gluconeogenesis: 17, 28
- Amino sugar and nucleotide sugar metabolism: 17, 24
- Ubiquinone and other terpenoid-quinone biosynthesis: 17, 17
- Pentose phosphate pathway: 17, 19
- Cysteine and methionine metabolism: 16, 14
- Histidine metabolism: 15, 14
- Nicotinate and nicotinamide metabolism: 14, 20
- Folate biosynthesis: 14, 15
- Pantothenate and CoA biosynthesis: 12, 9
- Vitamin B6 metabolism: 12, 9
- Lysine biosynthesis: 12, 8
- Terpenoid backbone biosynthesis: 12, 10
- Pyruvate metabolism: 11, 11
- Citrate cycle (TCA cycle): 11, 9
- Galactose metabolism: 11, 15
- Valine, leucine and isoleucine biosynthesis: 11, 11
- Exchange and demand reactions: 10, 0
- Thiamine metabolism: 10, 9
- Glyoxylate and dicarboxylate metabolism: 9, 11
- Riboflavin metabolism: 9, 8
- Fatty Acid Degradation: 9, 7
- Pentose and glucuronate interconversions: 9, 8
- One carbon pool by folate: 9, 7
- Starch and sucrose metabolism: 8, 6
- biotin biosynthesis I: 8, 10
- Nitrogen metabolism: 7, 11
- Methane metabolism: 7, 9
- Biotin metabolism: 7, 6
- Peptidoglycan biosynthesis: 7, 5
- Propanoate metabolism: 6, 10
- molybdenum cofactor biosynthesis: 6, 7
- Glutathione metabolism: 5, 12
- superpathway of chorismate metabolism: 5, 4
- Glycerophospholipid metabolism: 5, 5
- Streptomycin biosynthesis: 5, 1
- Phenylalanine metabolism: 4, 11
- Lysine degradation: 4, 3
- Valine, leucine and isoleucine degradation: 4, 5
- Fructose and mannose metabolism: 4, 4
- D-Glutamine and D-glutamate metabolism: 3, 3
- Glycerolipid metabolism: 3, 8
- Sulfur metabolism: 3, 7
- Carbon fixation in photosynthetic organisms: 3, 4
- Taurine and hypotaurine metabolism: 2, 3
- D-Alanine metabolism: 2, 3
- Carbon fixation pathways in prokaryotes: 2, 5
- Tryptophan metabolism: 2, 2
- beta-Alanine metabolism: 2, 3
- Inositol phosphate metabolism: 2, 1
- adenosylcobalamin biosynthesis II (aerobic): 2, 1
- long-chain fatty acid activation: 2, 4
- glycerol-3-phosphate to cytochrome bo oxidase electron transfer: 2, 4
- Lipid A-core biosynthesis (E. coli K-12): 2, 2
- aerobic respiration I (cytochrome c): 2, 10
- thiazole biosynthesis II (aerobic bacteria): 2, 2
- bis(guanylyl molybdenum cofactor) biosynthesis: 2, 1
- (aminomethyl)phosphonate degradation: 1, 1
- iron reduction and absorption: 1, 0
- pyruvate fermentation to acetate and lactate I: 1, 4
- superoxide radicals degradation: 1, 1
- pentose phosphate pathway (oxidative branch) I: 1, 1
- glycerol degradation V: 1, 1
- Butanoate metabolism: 1, 4
- superpathway of (Kdo)2-lipid A biosynthesis: 1, 1
- sedoheptulose bisphosphate bypass: 1, 1
- L-lysine biosynthesis I: 1, 1
- Aminobenzoate degradation: 1, 3
- Biosynthesis of siderophore group nonribosomal peptides: 1, 4
- Cyanoamino acid metabolism: 1, 1
- 2-deoxy-D-glucose 6-phosphate degradation: 1, 1
- Tyrosine metabolism: 1, 1
- rubber biosynthesis: 1, 1
- superpathway of purine nucleotides de novo biosynthesis II: 1, 1
- formaldehyde oxidation II (glutathione-dependent): 1, 2
- ophiobolin F biosynthesis: 1, 1
- 1,3-propanediol biosynthesis (engineered): 1, 1
- glycerol degradation I: 1, 1
- S-adenosyl-L-methionine cycle I: 1, 1
- 9-decynoate biosynthesis: 1, 5
- enterobacterial common antigen biosynthesis: 1, 1
- L-ascorbate degradation I (bacterial, anaerobic): 1, 1
- ATP biosynthesis: 1, 9
- superpathway of histidine, purine, and pyrimidine biosynthesis: 1, 1
- sporopollenin precursors biosynthesis: 1, 1
- Biosynthesis of unsaturated fatty acids: 1, 1
- superpathway of methylglyoxal degradation: 1, 1
- spermine and spermidine degradation I: 1, 1
- bis(tungstenpterin) cofactor biosynthesis: 1, 3
- superpathway of phospholipid biosynthesis I (bacteria): 1, 1
- heterolactic fermentation: 1, 1
- S-methyl-5'-thioadenosine degradation III: 1, 2
- base-degraded thiamine salvage: 1, 1
- thiamine diphosphate biosynthesis I (E. coli): 1, 2
- lipoate biosynthesis and incorporation III (Bacillus): 1, 1
- L-lysine degradation VII: 1, 0
- guanylyl molybdenum cofactor biosynthesis: 1, 1
- glycogen degradation I: 1, 1
- UDP-N-acetyl-beta-L-fucosamine biosynthesis: 1, 1
- biotin biosynthesis II: 1, 1
- thiazole biosynthesis I (facultative anaerobic bacteria): 1, 1
- methylerythritol phosphate pathway I: 1, 1
- methanogenesis from H2 and CO2: 1, 2
- prenylated FMNH2 biosynthesis: 1, 1

Biomass reaction GramNegativeBiomass auto biomass: 40.1102 ATP + 35.5403 H2O + 0.00280616 Thiamine diphosphate + 0.00280616 Riboflavin + 0.00280616 Nicotinamide adenine dinucleotide + 0.00280616 Fe2+ + 0.00280616 Iron (Fe3+) + 0.00280616 Nicotinamide adenine dinucleotide phosphate + 0.219088 L-Glutamate + 0.219088 L-Glutamine + 0.00280616 Reduced glutathione + 0.00280616 Coenzyme A + 0.0908319 UTP + 0.00280616 FMN + 0.00280616 Flavin adenine dinucleotide oxidized + 0.00280616 Pyridoxal 5'-phosphate + 0.127801 L-Methionine + 0.00280616 S-Adenosyl-L-methionine + 0.179456 L-Serine + 0.427934 L-Alanine + 0.00280616 Protoheme + 0.135407 GTP + 0.200831 L-Aspartate + 0.50987 Glycine + 0.00280616 UDP-N-acetyl-D-glucosamine + 0.285438 L-Lysine + 0.200831 L-Asparagine + 0.0841036 CTP + 0.00280616 Sulfate + 0.246697 L-Arginine + 0.00280616 Putrescine + 0.0472019 L-Tryptophan + 0.154519 L-Phenylalanine + 0.120677 L-Tyrosine + 0.211073 L-Threonine + 0.0761465 L-Cysteine + 0.00280616 5,6,7,8-Tetrahydrofolate + 0.00280616 10-Formyltetrahydrofolate + 0.00280616 5-Methyltetrahydrofolate + 0.00280616 Biotin + 0.0195795 DATP + 0.0792636 L-Histidine + 0.352233 L-Valine + 0.184355 L-Proline + 0.00280616 Adenosylcobalamin + 0.0124655 DGTP + 0.0195795 DTTP + 0.0124655 DCTP + 0.00280616 Siroheme + 0.0250106 Undecaprenyl diphosphate + 0.00280616 Zinc + 0.00280616 Spermidine + 0.00280616 Potassium + 0.375389 L-Leucine + 0.241799 L-Isoleucine + 0.00280616 ACP + 0.00280616 Calcium + 0.00280616 Copper + 0.00280616 Manganese + 0.0311453 Phosphatidylethanolamine (dioctadecanoyl, n-C18:0) + 0.0311453 Phosphatidylglycerol (dioctadecanoyl, n-C18:0) + 0.00280616 Chloride + 0.00280616 Co2+ + 0.00280616 Ubiquinone-8 + 0.00280616 Menaquinone 8 + 0.00280616 2-Demethylmenaquinone 8 + 0.0250106 Core oligosaccharide lipid A + 0.00280616 Magnesium + 0.0250106 PGP + 0.0311453 Cardiolipin (tetraoctadecanoyl, n-C18:0) + proteinsynth + dnarep + rnatrans => 40 H+ + 40 ADP + 39.9972 Phosphate + Biomass: total + 0.484608 Diphosphate + 0.00280616 5,6-Dimethylbenzimidazole + 0.00280616 Cobinamide + 0.00280616 Apoprotein + 0.0250106 PGPm1